model_acaldus_new (ruirnunes/MicrobialCommunity): 2-Oxocarboxylic acid metabolism
Organism: an organism or community that the file does not name
31 reactions and 21 genes.

reaction | equation | compartment | EC | gene rule | PMID
R00226__in: (S)-2-Acetolactate + CO2 <=> 2 Pyruvate | (S)-2-Acetolactate + CO2 <-> 2 Pyruvate | inside | 2.2.1.6 | AEK58413 or AEK58414 | -
R08648__in: Pyruvate + 2-Oxobutanoate <=> (S)-2-Aceto-2-hydroxybutanoate + CO2 | 2-Oxobutanoate + Pyruvate <-> (S)-2-Aceto-2-hydroxybutanoate + CO2 | inside | 2.2.1.6 | AEK58413 or AEK58414 | -
R05069__in: (S)-2-Aceto-2-hydroxybutanoate <=> (R)-3-Hydroxy-3-methyl-2-oxopentanoate | (S)-2-Aceto-2-hydroxybutanoate <-> (R)-3-Hydroxy-3-methyl-2-oxopentanoate | inside | 1.1.1.86, 5.4.99.3 | AEK58412 | -
R05068__in: (R)-2,3-Dihydroxy-3-methylpentanoate + NADP+ <=> (R)-3-Hydroxy-3-methyl-2-oxopentanoate + NADPH + H+ | (R)-2,3-Dihydroxy-3-methylpentanoate + NADP+ <-> H+ + (R)-3-Hydroxy-3-methyl-2-oxopentanoate + NADPH | inside | 1.1.1.86 | AEK58412 | -
R04426__in: (2R,3S)-3-Isopropylmalate + NAD+ <=> (2S)-2-Isopropyl-3-oxosuccinate + NADH + H+ | NAD+ + (2R,3S)-3-Isopropylmalate <-> H+ + NADH + (2S)-2-Isopropyl-3-oxosuccinate | inside | 1.1.1.85 | AEK58825 | -
R01652__in: 4-Methyl-2-oxopentanoate + CO2 <=> (2S)-2-Isopropyl-3-oxosuccinate | 4-Methyl-2-oxopentanoate + CO2 <-> (2S)-2-Isopropyl-3-oxosuccinate | inside | 1.1.1.85 | AEK58825 | -
R04441__in: (R)-2,3-Dihydroxy-3-methylbutanoate <=> 3-Methyl-2-oxobutanoic acid + H2O | (R)-2,3-Dihydroxy-3-methylbutanoate <-> H2O + 3-Methyl-2-oxobutanoic acid | inside | 4.2.1.9 | AEK57465 or AEK57693 | -
R01213__in: alpha-Isopropylmalate + CoA <=> Acetyl-CoA + 3-Methyl-2-oxobutanoic acid + H2O | alpha-Isopropylmalate + CoA <-> H2O + 3-Methyl-2-oxobutanoic acid + Acetyl-CoA | inside | 2.3.3.13 | AEK59051 | -
R00259__in: Acetyl-CoA + L-Glutamate <=> CoA + N-Acetyl-L-glutamate | L-Glutamate + Acetyl-CoA <-> N-Acetyl-L-glutamate + CoA | inside | 2.3.1.1 | AEK57467 | -
R02649__in: ATP + N-Acetyl-L-glutamate <=> ADP + N-Acetyl-L-glutamate 5-phosphate | N-Acetyl-L-glutamate + ATP <-> ADP + N-Acetyl-L-glutamate 5-phosphate | inside | 2.7.2.8 | AEK59261 | -
R03443__in: N-Acetyl-L-glutamate 5-semialdehyde + Orthophosphate + NADP+ <=> N-Acetyl-L-glutamate 5-phosphate + NADPH + H+ | NADP+ + Orthophosphate + N-Acetyl-L-glutamate 5-semialdehyde <-> H+ + NADPH + N-Acetyl-L-glutamate 5-phosphate | inside | 1.2.1.38 | AEK57093 | -
R01214__in: L-Valine + 2-Oxoglutarate <=> 3-Methyl-2-oxobutanoic acid + L-Glutamate | 2-Oxoglutarate + L-Valine <-> L-Glutamate + 3-Methyl-2-oxobutanoic acid | inside | 2.6.1.42, 2.6.1.6 | AEK58620 | -
R00734__in: L-Tyrosine + 2-Oxoglutarate <=> 3-(4-Hydroxyphenyl)pyruvate + L-Glutamate | L-Tyrosine + 2-Oxoglutarate <-> L-Glutamate + 3-(4-Hydroxyphenyl)pyruvate | inside | 2.6.1.57, 2.6.1.5, 2.6.1.1, 2.6.1.9 | AEK57005 or AEK57604 or AEK58038 | -
R00355__in: L-Aspartate + 2-Oxoglutarate <=> Oxaloacetate + L-Glutamate | L-Aspartate + 2-Oxoglutarate <-> L-Glutamate + Oxaloacetate | inside | 2.6.1.1 | AEK57604 | -
R01090__in: L-Leucine + 2-Oxoglutarate <=> 4-Methyl-2-oxopentanoate + L-Glutamate | L-Leucine + 2-Oxoglutarate <-> L-Glutamate + 4-Methyl-2-oxopentanoate | inside | 2.6.1.42, 2.6.1.67, 2.6.1.6 | AEK58620 | -
R00694__in: L-Phenylalanine + 2-Oxoglutarate <=> Phenylpyruvate + L-Glutamate | 2-Oxoglutarate + L-Phenylalanine <-> L-Glutamate + Phenylpyruvate | inside | 2.6.1.57, 2.6.1.5, 2.6.1.1, 2.6.1.9 | AEK57604 or AEK57005 or AEK58038 | -
R02283__in: N-Acetylornithine + 2-Oxoglutarate <=> N-Acetyl-L-glutamate 5-semialdehyde + L-Glutamate | N-Acetylornithine + 2-Oxoglutarate <-> L-Glutamate + N-Acetyl-L-glutamate 5-semialdehyde | inside | 2.6.1.11 | AEK59099 | -
R02199__in: L-Isoleucine + 2-Oxoglutarate <=> (S)-3-Methyl-2-oxopentanoic acid + L-Glutamate | L-Isoleucine + 2-Oxoglutarate <-> L-Glutamate + (S)-3-Methyl-2-oxopentanoic acid | inside | 2.6.1.42 | AEK58620 | -
R05070__in: (R)-2,3-Dihydroxy-3-methylpentanoate <=> (S)-3-Methyl-2-oxopentanoic acid + H2O | (R)-2,3-Dihydroxy-3-methylpentanoate <-> H2O + (S)-3-Methyl-2-oxopentanoic acid | inside | 4.2.1.9 | AEK57693 or AEK57465 | -
R10052__in: (2R,3S)-3-Isopropylmalate + NAD+ <=> 4-Methyl-2-oxopentanoate + CO2 + NADH + H+ | NAD+ + (2R,3S)-3-Isopropylmalate <-> H+ + NADH + 4-Methyl-2-oxopentanoate + CO2 | inside | 1.1.1.85 | AEK58825 | -
R00994__in: 2-Oxobutanoate + CO2 + NADH + H+ <=> D-erythro-3-Methylmalate + NAD+ | 2-Oxobutanoate + H+ + NADH + CO2 <-> D-erythro-3-Methylmalate + NAD+ | inside | 1.1.1.85 | AEK58825 | -
R04440__in: (R)-2,3-Dihydroxy-3-methylbutanoate + NADP+ <=> 3-Hydroxy-3-methyl-2-oxobutanoic acid + NADPH + H+ | NADP+ + (R)-2,3-Dihydroxy-3-methylbutanoate <-> H+ + NADPH + 3-Hydroxy-3-methyl-2-oxobutanoic acid | inside | 1.1.1.86 | AEK58412 | -
R05071__in: (S)-2-Acetolactate <=> 3-Hydroxy-3-methyl-2-oxobutanoic acid | (S)-2-Acetolactate <-> 3-Hydroxy-3-methyl-2-oxobutanoic acid | inside | 1.1.1.86, 5.4.99.3 | AEK58412 | -
R01899__in: Isocitrate + NADP+ <=> Oxalosuccinate + NADPH + H+ | NADP+ + Isocitrate <-> H+ + Oxalosuccinate + NADPH | inside | 1.1.1.42 | AEK59088 | -
R00268__in: Oxalosuccinate <=> 2-Oxoglutarate + CO2 | Oxalosuccinate <-> 2-Oxoglutarate + CO2 | inside | 1.1.1.42 | AEK59088 | -
R00267__in: Isocitrate + NADP+ <=> 2-Oxoglutarate + CO2 + NADPH + H+ | NADP+ + Isocitrate <-> H+ + NADPH + 2-Oxoglutarate + CO2 | inside | 1.1.1.42 | AEK59088 | -
R02291__in: L-Aspartate 4-semialdehyde + Orthophosphate + NADP+ <=> 4-Phospho-L-aspartate + NADPH + H+ | NADP+ + L-Aspartate 4-semialdehyde + Orthophosphate <-> H+ + 4-Phospho-L-aspartate + NADPH | inside | 1.2.1.11 | AEK58824 | -
R00480__in: ATP + L-Aspartate <=> ADP + 4-Phospho-L-aspartate | L-Aspartate + ATP <-> ADP + 4-Phospho-L-aspartate | inside | 2.7.2.4 | AEK59098 | -
R10170__in: (2R,3S)-3-Isopropylmalate <=> alpha-Isopropylmalate | (2R,3S)-3-Isopropylmalate <-> alpha-Isopropylmalate | inside | 4.2.1.33 | AEK57289 or AEK57291 or AEK59089 | -
R03968__in: alpha-Isopropylmalate <=> 2-Isopropylmaleate + H2O | alpha-Isopropylmalate <-> H2O + 2-Isopropylmaleate | inside | 4.2.1.33 | AEK59089 or AEK57289 or AEK57291 | -
R04001__in: (2R,3S)-3-Isopropylmalate <=> 2-Isopropylmaleate + H2O | (2R,3S)-3-Isopropylmalate <-> H2O + 2-Isopropylmaleate | inside | 4.2.1.33 | AEK59089 or AEK57291 or AEK57289 | -

Genes: AEK57005, AEK57604, AEK58038, AEK58413, AEK58414, AEK59051, AEK59261, AEK58620, AEK58825, AEK57465, AEK57693, AEK58412, AEK59088, AEK57093, AEK58824, AEK57467, AEK59098, AEK59089, AEK57289, AEK57291, AEK59099